One subsystem of C_scindens_ATCC35704 (cumbof/muODE), a genome-scale metabolic model of an organism or community that the file does not name: 8 reactions and 6 genes.

reaction | equation | compartment | EC | gene rule | PMID
Acetoin:NAD+ oxidoreductase | NAD + ACTN <=> H+ + NADH + DTYL | cytosol | 1.1.1.303 | CP036170_1_660 or CP036170_1_667 or CP036170_1_690 or CP036170_1_815 | -
pyruvate:pyruvate acetaldehydetransferase (decarboxylating) | H+ + 2 Pyruvate => CO2 + ALCTT | cytosol | 2.2.1.6 | CP036170_1_2787 or CP036170_1_3329 | -
2-Acetolactate pyruvate-lyase (carboxylating) | ALCTT + TPP <=> Pyruvate + 2-Hydroxyethyl-ThPP | cytosol | 2.2.1.6 | CP036170_1_2787 or CP036170_1_3329 | -
pyruvate:thiamin diphosphate acetaldehydetransferase (decarboxylating) | H+ + Pyruvate + TPP => CO2 + 2-Hydroxyethyl-ThPP | cytosol | 2.2.1.6 | CP036170_1_2787 or CP036170_1_3329 | -
(S)-2-Aceto-2-hydroxybutanoate pyruvate-lyase (carboxylating) | 2-Hydroxyethyl-ThPP + 2-Oxobutyrate <=> TPP + 2-Aceto-2-hydroxybutanoate | cytosol | 2.2.1.6 | CP036170_1_2787 or CP036170_1_3329 | -
(S)-2-Acetolactate pyruvate-lyase (carboxylating) | TPP + (2S)-2-hydroxy-2-methyl-3-oxobutanoate <=> Pyruvate + 2-Hydroxyethyl-ThPP | cytosol | 2.2.1.6 | CP036170_1_2787 or CP036170_1_3329 | -
pyruvate:2-oxobutanoate acetaldehydetransferase (decarboxylating) | H+ + Pyruvate + 2-Oxobutyrate => CO2 + 2-Aceto-2-hydroxybutanoate | cytosol | 2.2.1.6 | CP036170_1_2787 or CP036170_1_3329 | -
pyruvate:pyruvate acetaldehydetransferase (decarboxylating) | H+ + 2 Pyruvate => CO2 + (2S)-2-hydroxy-2-methyl-3-oxobutanoate | cytosol | 2.2.1.6 | CP036170_1_2787 or CP036170_1_3329 | -

Subsystem: pyruvate fermentation to (S)-acetoin